E3M09 (sirno/niche_expansion_data): Glycine, serine, alanine, and threonine metabolism
Organism: an organism or community that the file does not name
3 reactions and 2 genes.
The model file names no subsystems; reactions are grouped by the subsystem or pathway that their identifiers have in BiGG, VMH, KEGG or MetaCyc, so a group may be only a fragment of its pathway.

1. HSDx, EC 1.1.1.3
   L-Homoserine + NAD+ <-> L-Aspartate 4-semialdehyde + H+ + NADH  (cytosol)
   Genes: SEED_fig_6666666_304732_peg_1023

2. L-allo-Threonine Aldolase (THRA2i), EC 4.1.2.5
   L-Allo-threonine -> Acetaldehyde + Glycine  (cytosol)
   Genes: SEED_fig_6666666_304732_peg_285

3. Threonine aldolase (THRAi), EC 4.1.2.5
   L-Threonine -> Acetaldehyde + Glycine  (cytosol)
   Genes: SEED_fig_6666666_304732_peg_285

Genes: SEED_fig_6666666_304732_peg_1023, SEED_fig_6666666_304732_peg_285